Butanoate metabolism in Sulfolobus islandicus LAL14/1
Subsystem of Path2Models BMID000000142556, a genome-scale metabolic model of Sulfolobus islandicus LAL14/1. It holds 14 reactions and 35 genes.
The model assigns no subsystems; reactions are grouped by the KEGG pathway of their KEGG reaction, so a group may be only a fragment of its pathway. Arrows are two-way because the pipeline did not curate directions.

1. acetyl-CoA:acetoacetyl-CoA C-acetyltransferase (thioester-hydrolysing, carboxymethyl-forming), EC 2.3.3.10, 4.1.3.5
   H(+) + CoA + (3S)-3-hydroxy-3-methylglutaryl-CoA(5-) ⇌ acetoacetyl-CoA(4-) + H2O + acetyl-CoA(4-)  (intracellular)
   Genes: SIL_RS07355 [SiL_1464]

2. Acetyl-CoA:acetyl-CoA C-acetyltransferase, EC 2.3.1.16, 2.3.1.9
   CoA + acetoacetyl-CoA(4-) ⇌ 2 acetyl-CoA(4-)  (intracellular)
   Genes: SIL_RS00820 [SiL_0166] or SIL_RS01390 [SiL_0278] or SIL_RS03755 [SiL_0749] or SIL_RS03760 [SiL_0750] or SIL_RS11510 [SiL_2285] or SIL_RS12695 [SiL_2528]

3. pyruvate:ferredoxin 2-oxidoreductase (CoA-acetylating), EC 1.2.7.-, 1.2.7.1
   H(+) + CO(2) + reduced ferredoxin + acetyl-CoA(4-) ⇌ CoA + oxidized ferredoxin + pyruvate  (intracellular)
   Genes: SIL_RS01620 [SiL_0323] or SIL_RS01625 [SiL_0324] or SIL_RS01630 [SiL_0325] or SIL_RS01750 [SiL_0351] or SIL_RS01755 [SiL_0352] or SIL_RS01760 [SiL_0353] or SIL_RS01765 [SiL_0354] or SIL_RS12065 [SiL_2400] or SIL_RS12070 [SiL_2401] or SIL_RS12075 [SiL_2402] or porB [SiL_2403] or SIL_RS04910 [SiL_0985] or SIL_RS11950 [SiL_2377] or SIL_RS11955 [SiL_2378] or SIL_RS12990 [SiL_2589]

4. pyruvate:pyruvate acetaldehydetransferase (decarboxylating), EC 2.2.1.6, 4.1.3.18
   H(+) + 2 pyruvate ⇌ CO(2) + 2-acetyllactate  (intracellular)
   Genes: SIL_RS02055 [SiL_0417] or SIL_RS07180 [SiL_1431] or SIL_RS10100 [SiL_2003]

5. 4-aminobutyrate transaminase (pyruvate dependent), EC 2.6.1.-, 2.6.1.96
   4-oxobutanoate + L-alanine zwitterion ⇌ 4-aminobutanoate + pyruvate  (intracellular)
   Genes: SIL_RS10095 [SiL_2002]

6. 4-aminobutanoate:2-oxoglutarate aminotransferase, EC 2.6.1.19
   4-oxobutanoate + L-glutamate ⇌ 4-aminobutanoate + 2-oxoglutarate  (intracellular)
   Genes: SIL_RS10095 [SiL_2002]

7. Acetyl-CoA:formate C-acetyltransferase, EC 1.97.1.4, 2.3.1.54
   CoA + pyruvate ⇌ acetyl-CoA(4-) + formate  (intracellular)
   Genes: SIL_RS01620 [SiL_0323] or SIL_RS01625 [SiL_0324] or SIL_RS01630 [SiL_0325] or SIL_RS01750 [SiL_0351] or SIL_RS01755 [SiL_0352] or SIL_RS01760 [SiL_0353] or SIL_RS01765 [SiL_0354] or SIL_RS04910 [SiL_0985] or SIL_RS11950 [SiL_2377] or SIL_RS11955 [SiL_2378] or SIL_RS12065 [SiL_2400] or SIL_RS12070 [SiL_2401] or SIL_RS12075 [SiL_2402] or porB [SiL_2403] or SIL_RS12990 [SiL_2589]

8. (E)-Glutaconate CoA-transferase, EC 2.8.3.12
   H(+) + 2-hydroxyglutarate(2-) + acetyl-CoA(4-) ⇌ acetate + 2-Hydroxyglutaryl-CoA  (intracellular)
   Genes: SIL_RS05085 [SiL_1023] or SIL_RS05090 [SiL_1024]

9. (S)-3-Hydroxybutanoyl-CoA:NADP+ oxidoreductase, EC 1.1.1.157, 1.1.1.35
   H(+) + acetoacetyl-CoA(4-) + NADPH ⇌ (S)-3-hydroxybutanoyl-CoA(4-) + NADP(+)  (intracellular)
   Genes: SIL_RS11100 [SiL_2207] or SIL_RS11520 [SiL_2287] or SIL_RS01460 [SiL_0292]

10. (S)-3-Hydroxybutanoyl-CoA hydro-lyase, EC 4.2.1.-, 4.2.1.116, 4.2.1.17, 4.2.1.55
   H2O + crotonoyl-CoA(4-) ⇌ (S)-3-hydroxybutanoyl-CoA(4-)  (intracellular)
   Genes: SIL_RS01460 [SiL_0292]

11. (S)-3-Hydroxybutanoyl-CoA:NAD+ oxidoreductase, EC 1.1.1.157, 1.1.1.211, 1.1.1.35
   H(+) + NADH(2-) + acetoacetyl-CoA(4-) ⇌ (S)-3-hydroxybutanoyl-CoA(4-) + NAD(+)  (intracellular)
   Genes: SIL_RS01460 [SiL_0292] or SIL_RS11100 [SiL_2207] or SIL_RS11520 [SiL_2287]

12. Vinylacetyl-CoA delta3-delta2-isomerase, EC 5.3.3.3
   crotonoyl-CoA(4-) ⇌ vinylacetyl-CoA(4-)  (intracellular)
   Genes: SIL_RS12160 [SiL_2419]

13. 4-hydroxybutanoyl-CoA hydro-lyase, EC 4.2.1.120
   H2O + vinylacetyl-CoA(4-) ⇌ 4-hydroxybutyryl-CoA(4-)  (intracellular)
   Genes: SIL_RS12160 [SiL_2419]

14. Succinate:ubiquinone oxidoreductase, EC 1.3.5.1
   succinate(2-) + Ubiquinone ⇌ Ubiquinol + fumarate(2-)  (intracellular)
   Genes: SIL_RS00725 [SiL_0146] or SIL_RS00730 [SiL_0147] or SIL_RS00735 [SiL_0148]

Genes: SIL_RS01620, SIL_RS01625, SIL_RS01630, SIL_RS01750, SIL_RS01755, SIL_RS01760, SIL_RS01765, SIL_RS12065, SIL_RS12070, SIL_RS12075, porB, SIL_RS04910, SIL_RS11950, SIL_RS11955, SIL_RS12990, SIL_RS00820, SIL_RS01390, SIL_RS03755, SIL_RS03760, SIL_RS11510, SIL_RS12695, SIL_RS07355, SIL_RS10095, SIL_RS02055, SIL_RS07180, SIL_RS10100, SIL_RS11100, SIL_RS11520, SIL_RS01460, SIL_RS12160, SIL_RS05085, SIL_RS05090, SIL_RS00725, SIL_RS00730, SIL_RS00735